Path2Models BMID000000142546: Porphyrin and chlorophyll metabolism
Organism: Rhodospirillum rubrum F11
67 reactions and 54 genes.
The model assigns no subsystems; reactions are grouped by the KEGG pathway of their KEGG reaction, so a group may be only a fragment of its pathway. Arrows are two-way because the pipeline did not curate directions.

1. succinyl-CoA:glycine C-succinyltransferase (decarboxylating) (MNXR628_i), EC 2.3.1.37
   H(+) + glycine + succinyl-CoA(5-) ⇌ CoA + CO(2) + 5-aminolevulinate  (intracellular)
   Genes: F11_04095 or F11_05910 or F11_12885

2. 5-aminolevulinate hydro-lyase (adding 5-aminolevulinate and cyclizing; porphobilinogen-forming) (MNXR4380_i), EC 4.2.1.24
   H(+) + 2 H2O + porphobilinogen(1-) ⇌ 2 5-aminolevulinate  (intracellular)
   Genes: F11_00715 or F11_09445

3. coproporphyrinogen-III:S-adenosyl-L-methionine oxidoreductase(decarboxylating) (MNXR1273_i), EC 1.3.99.22
   2 CO(2) + 2 5'-deoxyadenosine + protoporphyrinogen(2-) + 2 L-methionine zwitterion ⇌ 2 S-adenosyl-L-methionine + coproporphyrinogen III(4-)  (intracellular)
   Genes: F11_12865 or F11_18620

4. S-adenosyl-L-methionine:magnesium-protoporphyrin-IX O-methyltransferase (MNXR51131_i), EC 2.1.1.11
   S-adenosyl-L-homocysteine + magnesium-protoporphyrin IX 13-monomethyl ester ⇌ S-adenosyl-L-methionine + Mg-protoporphyrin  (intracellular)
   Genes: F11_03175

5. S-adenosyl-L-methionine:uroporphyrin-III C-methyltransferase (MNXR32574_i), EC 2.1.1.107
   H(+) + 2 S-adenosyl-L-homocysteine + dihydrosirohydrochlorin ⇌ 2 S-adenosyl-L-methionine + uroporphyrinogen III(8-)  (intracellular)
   Genes: F11_09935 or F11_17235

6. S-adenosyl-L-methionine:cobalt-factor-II C20-methyltransferase (MNXR59918_i), EC 2.1.1.151
   H(+) + S-adenosyl-L-homocysteine + cobalt-factor III ⇌ S-adenosyl-L-methionine + cobalt-sirohydrochlorin  (intracellular)
   Genes: F11_15315

7. R05809 (MNXR30917_i), EC 2.1.1.131
   S-adenosyl-L-homocysteine + cobalt-precorrin 4 ⇌ S-adenosyl-L-methionine + cobalt-precorrin 3  (intracellular)
   Genes: F11_15310

8. cobalt-precorrin-4 methyltransferase (MNXR30918_i), EC 2.1.1.133
   H(+) + S-adenosyl-L-homocysteine + cobalt-precorrin 5 ⇌ S-adenosyl-L-methionine + cobalt-precorrin 4  (intracellular)
   Genes: F11_17345

9. S-adenosyl-L-methionine:precorrin-4 C20-methyltransferase (MNXR32098_i), EC 2.1.1.130
   H(+) + precorrin-3A(7-) + S-adenosyl-L-homocysteine ⇌ S-adenosyl-L-methionine + dihydrosirohydrochlorin  (intracellular)
   Genes: F11_15315

10. S-adenosyl-L-methionine:precorrin-3B C17-methyltransferase (MNXR4114_i), EC 2.1.1.131
   2 H(+) + precorrin-4(8-) + S-adenosyl-L-homocysteine ⇌ precorrin-3B(7-) + S-adenosyl-L-methionine  (intracellular)
   Genes: F11_15310

11. S-adenosyl-L-methionine:precorrin-4 C11 methyltransferase (MNXR4113_i), EC 2.1.1.133
   H(+) + precorrin-5(8-) + S-adenosyl-L-homocysteine ⇌ precorrin-4(8-) + S-adenosyl-L-methionine  (intracellular)
   Genes: F11_17345

12. R05219 (MNXR4564_i), EC 2.1.1.152
   2 H(+) + precorrin-6A + S-adenosyl-L-homocysteine + acetate ⇌ precorrin-5(8-) + S-adenosyl-L-methionine + H2O  (intracellular)
   Genes: F11_15215

13. S-Adenosyl-L-methionine:1-precorrin-6Y C5,15-methyltransferase (C-12-decarboxylating) (MNXR32100_i), EC 2.1.1.132
   2 H(+) + CO(2) + precorrin-8X(7-) + 2 S-adenosyl-L-homocysteine ⇌ 2 S-adenosyl-L-methionine + precorrin-6B  (intracellular)
   Genes: F11_15325

14. S-adenosyl-L-methionine:cobalt-precorrin-5B (C1)-methyltransferase (MNXR60511_i), EC 2.1.1.195
   2 H(+) + S-adenosyl-L-homocysteine + cobalt-precorrin-6A ⇌ S-adenosyl-L-methionine + Cobalt-precorrin 5B  (intracellular)
   Genes: F11_15345

15. cobalt-precorrin 5A acylhydrolase (MNXR60510_i), EC 3.7.1.12
   H(+) + acetaldehyde + Cobalt-precorrin 5B ⇌ 2 H(+) + H2O + cobalt-precorrin 5  (intracellular)
   Genes: F11_15310

16. R09062 (MNXR18569_i)
   S-adenosyl-L-homocysteine + Bacteriochlorophyllide d ⇌ 3-Vinylbacteriochlorophyllide d + S-adenosyl-L-methionine + H2O  (intracellular)
   Genes: F11_03200

17. precorrin-6Y:NADP+ oxidoreductase (MNXR32809_i), EC 1.3.1.54
   H(+) + H(+) + precorrin-6A + NADPH ⇌ NADP(+) + precorrin-6B  (intracellular)
   Genes: F11_15305

18. L-glutamate-semialdehyde: NADP+ oxidoreductase(L-glutamyl-tRNA(Glu)-forming) (MNXR48203_i), EC 1.2.1.70
   H(+) + NADPH + L-glutamyl-tRNA(Glu) ⇌ (S)-4-amino-5-oxopentanoic acid zwitterion + NADP(+) + tRNA(Glu)  (intracellular)
   Genes: F11_03840

19. R05812 (MNXR55165_i), EC 1.3.1.54
   H(+) + cobalt-precorrin-6A + NADPH ⇌ NADP(+) + cobalt-dihydro-precorrin 6  (intracellular)
   Genes: F11_15305

20. R09058 (MNXR61022_i)
   3 H(+) + H(+) + Geranylgeranyl diphosphate + 3 NADPH + Bacteriochlorophyllide a ⇌ diphosphate(3-) + bacteriochlorophyll a + 3 NADP(+)  (intracellular)
   Genes: F11_03215 or F11_03225

21. R09057 (MNXR61021_i)
   3 H(+) + Bacteriochlorophyllide b + Geranylgeranyl diphosphate + 3 NADPH ⇌ diphosphate(3-) + 3 NADP(+) + Bacterio-chlorophyll b  (intracellular)
   Genes: F11_03215 or F11_03225

22. magnesium-protoporphyrin-IX 13-monomethyl ester,NADPH:oxygen oxidoreductase (hydroxylating) (MNXR51738_i), EC 1.14.13.81
   H2O + NADP(+) + 131-hydroxy-magnesium-protoporphyrin IX 13-monomethyl ester ⇌ H(+) + dioxygen + NADPH + magnesium-protoporphyrin IX 13-monomethyl ester  (intracellular)
   Genes: F11_18165

23. R06268 (MNXR60055_i)
   H2O + an oxidized electron acceptor + magnesium-protoporphyrin IX 13-monomethyl ester ⇌ AH2 + 131-hydroxy-magnesium-protoporphyrin IX 13-monomethyl ester  (intracellular)
   Genes: F11_18165

24. R06270 (MNXR60057_i)
   AH2 + divinyl protochlorophyllide a ⇌ an oxidized electron acceptor + 131-oxo-magnesium-protoporphyrin IX 13-monomethyl ester  (intracellular)
   Genes: F11_18165

25. R06269 (MNXR60056_i)
   AH2 + 131-oxo-magnesium-protoporphyrin IX 13-monomethyl ester ⇌ an oxidized electron acceptor + 131-hydroxy-magnesium-protoporphyrin IX 13-monomethyl ester  (intracellular)
   Genes: F11_18165

26. magnesium-protoporphyrin-IX 13-monomethyl ester,NADPH:oxygen oxidoreductase (hydroxylating) (MNXR37660_i), EC 1.14.13.81
   2 H2O + NADP(+) + 131-oxo-magnesium-protoporphyrin IX 13-monomethyl ester ⇌ H(+) + dioxygen + NADPH + 131-hydroxy-magnesium-protoporphyrin IX 13-monomethyl ester  (intracellular)
   Genes: F11_18165

27. Coproporphyrinogen:oxygen oxidoreductase(decarboxylating) (MNXR1272_i), EC 1.3.3.3
   2 H(+) + dioxygen + coproporphyrinogen III(4-) ⇌ 2 CO(2) + 2 H2O + protoporphyrinogen(2-)  (intracellular)
   Genes: F11_12865 or F11_18620

28. Uroporphyrinogen-III carboxy-lyase (MNXR5288_i), EC 4.1.1.37
   4 H(+) + uroporphyrinogen III(8-) ⇌ 4 CO(2) + coproporphyrinogen III(4-)  (intracellular)
   Genes: F11_18505

29. Uroporphyrinogen I carboxy-lyase (MNXR5289_i), EC 4.1.1.37
   4 H(+) + uroporphyrinogen I ⇌ 4 CO(2) + coproporphyrinogen I  (intracellular)
   Genes: F11_18505

30. magnesium-protoporphyrin-IX 13-monomethyl ester,NADPH:oxygen oxidoreductase (hydroxylating) (MNXR37661_i), EC 1.14.13.81
   2 H2O + NADP(+) + divinyl protochlorophyllide a ⇌ H(+) + dioxygen + NADPH + 131-oxo-magnesium-protoporphyrin IX 13-monomethyl ester  (intracellular)
   Genes: F11_18165

31. chlorophyllide-a:NADP+ oxidoreductase (MNXR38021_i), EC 1.3.1.33, 1.3.1.75
   H(+) + NADPH + divinyl protochlorophyllide a ⇌ NADP(+) + monovinyl protochlorophyllide a  (intracellular)
   Genes: F11_03145

32. R06271 (MNXR60058_i)
   2 H(+) + divinyl protochlorophyllide a ⇌ monovinyl protochlorophyllide a  (intracellular)
   Genes: F11_03145

33. ATP-dependent ferredoxin:protochlorophyllide-a 7,8-oxidoreductase (MNXR60060_i), EC 1.3.7.7
   reduced ferredoxin + 2 ATP + chlorophyllide a ⇌ oxidized ferredoxin + 2 ADP + 2 phosphate + monovinyl protochlorophyllide a  (intracellular)
   Genes: F11_03180 or F11_03190 or F11_03195

34. Chlorophyllide-a:NADP+ 7,8-oxidoreductase (MNXR38018_i), EC 1.3.1.33
   H(+) + NADPH + monovinyl protochlorophyllide a ⇌ NADP(+) + chlorophyllide a  (intracellular)
   Genes: F11_03180 or F11_03190 or F11_03195

35. chlorophyllide-a:phytyl-diphosphate phytyltransferase (MNXR56266_i), EC 2.5.1.62, 3.1.1.14
   H(+) + diphosphate(3-) + chlorophyll a ⇌ H(+) + chlorophyllide a + Phytyl diphosphate  (intracellular)
   Genes: F11_03215

36. 3-vinylbacteriochlorophyllide-a:ferredoxin oxidoreductase (MNXR61020_i)
   reduced ferredoxin + chlorophyllide a ⇌ 3-Vinylbacteriochlorophyllide a + oxidized ferredoxin  (intracellular)
   Genes: F11_15255 or F11_15260 or F11_15265

37. 3-hydroxyethylbacteriochlorophyllide-a hydro-lyase (3-vinylbacteriochlorophyllide-a-forming) (MNXR18561_i), EC 4.2.1.-
   3-Vinylbacteriochlorophyllide a + H2O ⇌ 3-Hydroxyethylbacteriochlorophyllide a  (intracellular)
   Genes: F11_03200

38. 3-hydroxyethylbacteriochlorophyllide-a:ferredoxin oxidoreductase (MNXR18567_i)
   reduced ferredoxin + 3-hydroxyethylchlorophyllide a ⇌ oxidized ferredoxin + 3-Hydroxyethylbacteriochlorophyllide a  (intracellular)
   Genes: F11_15255 or F11_15260 or F11_15265

39. R09055 (MNXR18562_i), EC 1.-.-.-
   3-Hydroxyethylbacteriochlorophyllide a ⇌ Bacteriochlorophyllide a  (intracellular)
   Genes: F11_15270

40. 3-hydroxyethylchlorophyllide-a hydro-lyase (chlorophyllide-a-forming) (MNXR37824_i), EC 4.2.1.-
   H2O + chlorophyllide a ⇌ 3-hydroxyethylchlorophyllide a  (intracellular)
   Genes: F11_03200

41. chlorophyll chlorophyllidohydrolase (MNXR37702_i), EC 3.1.1.14
   H2O + chlorophyll a ⇌ H(+) + phytol + chlorophyllide a  (intracellular)
   Genes: F11_03215

42. chlorophyll chlorophyllidohydrolase (MNXR61028_i), EC 3.1.1.14
   H(+) + phytol + chlorophyllide b ⇌ chlorophyll b + H2O  (intracellular)
   Genes: F11_03215

43. chlorophyllide-b:phytyl-diphosphate phytyltransferase (MNXR61027_i), EC 2.5.1.-, 2.5.1.62
   H(+) + chlorophyll b + diphosphate(3-) ⇌ H(+) + Phytyl diphosphate + chlorophyllide b  (intracellular)
   Genes: F11_03215

44. L-glutamate:tRNA(Glu) ligase (AMP-forming) (MNXR48752_i), EC 6.1.1.17, 6.1.1.24
   ATP + L-glutamate + tRNA(Glu) ⇌ diphosphate(3-) + AMP + L-glutamyl-tRNA(Glu)  (intracellular)
   Genes: F11_03525 or F11_08260

45. R05222 (MNXR356_i), EC 2.7.7.62
   H(+) + GTP + adenosylcobinamide phosphate(1-) ⇌ diphosphate(3-) + adenosylcobinamide-GDP  (intracellular)
   Genes: F11_03430

46. R05223 (MNXR496_i), EC 2.7.8.26
   H(+) + GMP(3-) + adenosylcobalamin ⇌ adenosylcobinamide-GDP + alpha-ribazole  (intracellular)
   Genes: F11_03420

47. R04594 (MNXR4671_i), EC 3.1.3.73
   alpha-ribazole + phosphate ⇌ alpha-ribazole 5'-phosphate(2-) + H2O  (intracellular)
   Genes: F11_03425

48. Nicotinate-nucleotide:dimethylbenzimidazole phospho-D-ribosyltransferase (MNXR3837_i), EC 2.4.2.21
   H(+) + alpha-ribazole 5'-phosphate(2-) + nicotinate ⇌ 5,6-dimethylbenzimidazole + nicotinate beta-D-ribonucleotide  (intracellular)
   Genes: F11_03415

49. S-Adenosyl-L-methionine:uroporphyrin-III C-methyltransferase (MNXR32398_i), EC 1.3.1.76, 2.1.1.107
   H(+) + NADH(2-) + sirohydrochlorin ⇌ NAD(+) + dihydrosirohydrochlorin  (intracellular)
   Genes: F11_09935

50. Hydroxymethylbilane hydro-lyase(cyclizing) (MNXR5287_i), EC 4.2.1.75
   H2O + uroporphyrinogen III(8-) ⇌ preuroporphyrinogen(8-)  (intracellular)
   Genes: F11_18260

51. porphobilinogen:(4-[2-carboxyethyl]-3-[carboxymethyl]pyrrol-2-yl)methyltransferase (hydrolysing) (MNXR2980_i), EC 2.5.1.61, 4.2.1.24, 4.3.1.8
   H2O + 4 porphobilinogen(1-) ⇌ 4 NH4(+) + preuroporphyrinogen(8-)  (intracellular)
   Genes: F11_18265

52. Magnesium-protoporphyrin IX chelatase (MNXR55730_i), EC 6.6.1.1
   H2O + ATP + Mg(2+) + Protoporphyrin ⇌ 3 H(+) + ADP + phosphate + Mg-protoporphyrin  (intracellular)
   Genes: F11_02490 or F11_02495 or F11_03185

53. protoheme ferro-lyase (protoporphyrin-forming) (MNXR55401_i), EC 4.99.1.1
   2 H(+) + heme b ⇌ Fe(2+) + Protoporphyrin  (intracellular)
   Genes: F11_18510

54. S-Adenosyl-L-methionine:uroporphyrin-III C-methyltransferase (MNXR55914_i), EC 4.99.1.4
   H(+) + 2 H(+) + siroheme ⇌ Fe(2+) + sirohydrochlorin  (intracellular)
   Genes: F11_09935

55. Precorrin 8X 11,12-methylmutase (MNXR32101_i), EC 5.4.1.2
   H(+) + precorrin-8X(7-) ⇌ hydrogenobyrinate  (intracellular)
   Genes: F11_15320

56. R05224 (MNXR36169_i), EC 6.3.5.9
   2 H2O + 2 ATP + 2 L-glutamine zwitterion + hydrogenobyrinate ⇌ 2 H(+) + 2 ADP + 2 L-glutamate + 2 phosphate + hydrogenobyrinate a,c-diamide  (intracellular)
   Genes: F11_17220

57. cobyrinate:L-glutamine amido-ligase (ADP-forming) (MNXR36227_i), EC 6.3.5.11
   2 H(+) + 2 ADP + 2 L-glutamate + 2 phosphate + cob(II)yrinic acid a,c diamide(4-) ⇌ cob(II)yrinate(6-) + 2 H2O + 2 ATP + 2 L-glutamine zwitterion  (intracellular)
   Genes: F11_17220

58. R05814 (MNXR55166_i), EC 5.4.1.2
   cob(II)yrinate(6-) ⇌ cobalt-precorrin-8X  (intracellular)
   Genes: F11_15320

59. R05225 (MNXR36170_i), EC 6.3.5.10
   4 H(+) + 4 ADP + adenosylcobyrate + 4 L-glutamate + 4 phosphate ⇌ adenosylcob(III)yrinate a,c-diamide + 4 H2O + 4 ATP + 4 L-glutamine zwitterion  (intracellular)
   Genes: F11_17330 or F11_18170 or F11_18175

60. ATP:cob(I)yrinic acid-a,c-diamide Cobeta-adenosyltransferase (MNXR55175_i), EC 2.5.1.17
   H(+) + ATP + Cob(I)yrinate a,c diamide ⇌ adenosylcob(III)yrinate a,c-diamide + triphosphate(4-)  (intracellular)
   Genes: F11_17260

61. ATP:cobinamide Cobeta-adenosyltransferase (MNXR1053_i), EC 2.5.1.17
   H(+) + cob(I)inamide + ATP ⇌ triphosphate(4-) + adenosylcobinamide  (intracellular)
   Genes: F11_17260

62. R05221 (MNXR495_i), EC 2.7.1.156
   H(+) + ADP + adenosylcobinamide phosphate(1-) ⇌ ATP + adenosylcobinamide  (intracellular)
   Genes: F11_03430

63. R06558 (MNXR60183_i), EC 2.7.1.156
   H(+) + GTP + adenosylcobinamide ⇌ H(+) + GDP(2-) + adenosylcobinamide phosphate(1-)  (intracellular)
   Genes: F11_03430

64. adenosylcobyric acid:(R)-1-aminopropan-2-yl phosphate ligase (MNXR469_i), EC 6.3.1.10
   H(+) + ADP + adenosylcobinamide phosphate(1-) + phosphate ⇌ (R)-1-ammoniopropan-2-yl phosphate(1-) + ATP + adenosylcobyrate  (intracellular)
   Genes: F11_13620 or F11_17335

65. adenosylcobyric acid:(R)-1-aminopropan-2-ol ligase (ADP-forming) (MNXR468_i), EC 6.3.1.10
   H(+) + adenosylcobinamide + ADP + phosphate ⇌ (2R)-2-hydroxypropylammonium + ATP + adenosylcobyrate  (intracellular)
   Genes: F11_13620 or F11_17335

66. adenosylcobinamide amidohydrolase (MNXR494_i), EC 3.5.1.90
   H2O + adenosylcobinamide ⇌ (2R)-2-hydroxypropylammonium + adenosylcobyrate  (intracellular)
   Genes: F11_13620 or F11_17335

67. hydrogenobyrinic-acid-a,c-diamide:cobalt cobalt-ligase (ADP-forming) (MNXR55153_i), EC 6.6.1.2
   H2O + ATP + Co(2+) + hydrogenobyrinate a,c-diamide ⇌ 3 H(+) + ADP + phosphate + cob(II)yrinic acid a,c diamide(4-)  (intracellular)
   Genes: F11_01030 or F11_01035 or F11_17255